# Cardiolipin Biosynthesis CL(10:0/16:0/i-20:0/i-20:0) (SMP0178360)

Organism: Homo sapiens
Category: Metabolic

## Reactions among these elements
1. Dihydroxyacetone phosphate + NADH => Glycerol 3-phosphate + NAD; enzyme: Glycerol-3-phosphate dehydrogenase [NAD(+)], cytoplasmic (GPD1)
2. Decanoyl-CoA + Glycerol 3-phosphate => Coenzyme A + LysoPA(10:0/0:0); enzyme: Glycerol-3-phosphate acyltransferase (GPAM), glycerol-3-phosphate acyltransferase

## Proteins
Glycerol-3-phosphate dehydrogenase [NAD(+)], cytoplasmic (GPD1, P21695); 1-Acyl-sn-glycerol-3-phosphate acyltransferase epsilon (AGPAT5, Q9NUQ2); Phosphatidate cytidylyltransferase 2 (CDS2, O95674); CDP-diacylglycerol--glycerol-3-phosphate 3-phosphatidyltransferase, mitochondrial (PGS1, Q32NB8); Phosphatidylglycerophosphatase and protein-tyrosine phosphatase 1 (PTPMT1, Q8WUK0); Cardiolipin synthase (CRLS1, Q9UJA2); Glycerol-3-phosphate acyltransferase

## Genes in the diagram
GPAM

## Metabolites
CDP-DG(10:0/16:0); CDP-DG(i-20:0/i-20:0); Coenzyme A; Cytidine monophosphate; Cytidine triphosphate; Decanoyl-CoA; Dihydroxyacetone phosphate; Glycerol 3-phosphate; Hydrogen Ion; LysoPA(10:0/0:0); NAD; NADH; PA(10:0/16:0); PG(16:0/16:0); PGP(10:0/16:0); Phosphate; Pyrophosphate; Water

## Description
Cardiolipin (CL) is an important component of the inner mitochondrial membrane where it constitutes about 20% of the total lipid composition. It is essential for the optimal function of numerous enzymes that are involved in mitochondrial energy metabolism (Wikipedia). Cardiolipin biosynthesis occurs mainly in the mitochondria, but there also exists an alternative synthesis route for CDP-diacylglycerol that takes place in the endoplasmic reticulum. This second route may supplement this pathway. All membrane-localized enzymes are coloured dark green in the image. First, dihydroxyacetone phosphate (or glycerone phosphate) from glycolysis is used by the cytosolic enzyme glycerol-3-phosphate dehydrogenase [NAD(+)] to synthesize sn-glycerol 3-phosphate. Second, the mitochondrial outer membrane enzyme glycerol-3-phosphate acyltransferase esterifies an acyl-group to the sn-1 position of sn-glycerol 3-phosphate to form 1-acyl-sn-glycerol 3-phosphate (lysophosphatidic acid or LPA). Third, the enzyme 1-acyl-sn-glycerol-3-phosphate acyltransferase converts LPA into phosphatidic acid (PA or 1,2-diacyl-sn-glycerol 3-phosphate) by esterifying an acyl-group to the sn-2 position of the glycerol backbone. PA is then transferred to the inner mitochondrial membrane to continue cardiolipin synthesis. Fourth, magnesium-dependent phosphatidate cytidylyltransferase catalyzes the conversion of PA into CDP-diacylglycerol. Fifth, CDP-diacylglycerol--glycerol-3-phosphate 3-phosphatidyltransferase synthesizes phosphatidylglycerophosphate (PGP). Sixth, phosphatidylglycerophosphatase and protein-tyrosine phosphatase dephosphorylates PGP to form phosphatidylglycerol (PG). Last, cardiolipin synthase catalyzes the synthesis of cardiolipin by transferring a phosphatidyl group from a second CDP-diacylglycerol to PG. It requires a divalent metal cation cofactor.

## References
PMID 16678169, PMID 21173190, PMID 22409430, PMID 16460752, PMID 24549054, PMID 7772607, PMID 14702039, PMID 17974005